One subsystem of Path2Models BMID000000141022, a genome-scale metabolic model of Oenococcus oeni (strain ATCC BAA-331 / PSU-1): 2 reactions and 4 genes.
The model assigns no subsystems; reactions are grouped by the KEGG pathway of their KEGG reaction, so a group may be only a fragment of its pathway. Arrows are two-way because the pipeline did not curate directions.

reaction | equation | compartment | EC | gene rule | PMID
acetyl-CoA:phosphate acetyltransferase | CoA + acetyl phosphate(2-) <=> acetyl-CoA(4-) + phosphate | intracellular | 2.3.1.8 | OEOE_1435 or MetaCyc_GHNL_1435_MONOMER | -
ATP:acetate phosphotransferase | acetyl phosphate(2-) + ADP <=> acetate + ATP | intracellular | 2.7.2.1, 2.7.2.15 | OEOE_1249 or MetaCyc_GHNL_1249_MONOMER | -

Subsystem: Taurine and hypotaurine metabolism